EMBL GEMs Clostridium lentocellum DSM 5427: genome-scale metabolic model of Clostridium lentocellum DSM 5427
Built automatically with CarveMe from the RefSeq genome (Machado et al. 2018, PMID 30192979).

The model has 1378 reactions, 996 metabolites and 740 genes. Metabolites by compartment: cytosol 701, extracellular space 175, periplasm 120.
The model file names no subsystems; reactions are grouped by the subsystem or pathway that their identifiers have in BiGG, VMH, KEGG or MetaCyc, so a group may be only a fragment of its pathway.

Subsystems (reactions, genes):
- Exchange and demand reactions: 176, 0
- Cell Envelope Biosynthesis: 110, 44
- Cofactor and Prosthetic Group Biosynthesis: 95, 81
- Transport: 90, 115
- Nucleotide Salvage Pathway: 85, 49
- Transport, Inner Membrane: 83, 49
- Alternate Carbon Metabolism: 81, 79
- Transport, Outer Membrane Porin: 55, 1
- Glycerophospholipid metabolism: 49, 10
- Membrane Lipid Metabolism: 39, 13
- Inorganic Ion Transport and Metabolism: 34, 24
- Arginine and proline metabolism: 27, 21
- Transport, extracellular: 26, 16
- Methionine Metabolism: 24, 15
- Tyrosine, Tryptophan, and Phenylalanine Metabolism: 22, 30
- Purine and Pyrimidine Biosynthesis: 21, 23
- Glycolysis / Gluconeogenesis: 20, 30
- Valine, leucine, and isoleucine metabolism: 15, 14
- Reactions with no subsystem: 14, 14
- Cysteine Metabolism: 13, 18
- Amino Acid Metabolism: 12, 10
- Threonine and Lysine Metabolism: 12, 15
- Transport, Outer Membrane: 11, 1
- Histidine metabolism: 11, 10
- Pyruvate metabolism: 10, 17
- Murein Recycling: 9, 14
- Carbohydrates and related molecules: 9, 5
- Glycine and Serine Metabolism: 9, 13
- Amino acids and related molecules: 9, 5
- Pentose phosphate pathway: 9, 9
- Membrane Metabolism: 9, 0
- Mannan Metabolism: 9, 3
- Folate Metabolism: 8, 6
- Nitrogen metabolism: 8, 5
- Alanine and Aspartate Metabolism: 7, 16
- Galactose metabolism: 6, 5
- Citric Acid Cycle: 6, 6
- Xylan Metabolism: 6, 4
- 4 hydroxyphenylacetate catabolism: 5, 1
- Methylglyoxal Metabolism: 5, 6
- Energy Metabolism: 5, 8
- Glucan Metabolism: 5, 4
- Vitamins and Cofactor Biosynthesis: 5, 3
- Murein Biosynthesis: 4, 6
- Pyrimidine metabolism: 4, 4
- Lysine biosynthesis: 3, 2
- Nucleotide Metabolism: 3, 3
- Purine metabolism: 3, 2
- Starch metabolism: 3, 2
- Aromatic Compound degradation: 3, 1
- Oxidative Phosphorylation: 3, 6
- Folate biosynthesis: 3, 0
- Pyrimidine catabolism: 3, 2
- Fatty acid activation: 3, 2
- Fatty acid synthesis: 3, 0
- Glutamate metabolism: 3, 5
- Anaplerotic Reactions: 3, 2
- PHAs Metabolism: 2, 0
- Nucleotides and nucleic acids: 2, 2
- Thiamine metabolism: 2, 1
- Tryptophan metabolism: 2, 3
- ATP-driven transport: 2, 8
- Alanine, aspartate and glutamate metabolism: 2, 1
- Starch and sucrose metabolism: 2, 5
- Cellulose Metabolism: 2, 2
- Putative Transporters: 2, 0
- Riboflavin metabolism: 2, 2
- Polyprenyl Metabolism: 2, 1
- Fatty Acid Metabolism: 2, 0
- Fructose and mannose metabolism: 2, 3
- Tyrosine metabolism: 2, 1
- Central Metabolism: 2, 1
- Laminarine Metabolism: 2, 3
- Membrane bioenergetics: 2, 1
- NAD Metabolism: 2, 2
- Biomass and maintenance functions: 2, 3
- Vitamins & Cofactor Biosynthesis: 1, 1
- Nucleotides: 1, 1
- IMP Biosynthesis: 1, 3
- Glycerolipid metabolism: 1, 2
- 1 2 Propanediol Catabolism: 1, 0
- Phenylalanine, tyrosine and tryptophan biosynthesis: 1, 2
- Glycine, serine and threonine metabolism: 1, 1
- Alternate Carbon and Nitrogen source, Amines and Polyamines Metabolism: 1, 1
- Coenzymes and prosthetic groups: 1, 1
- Other Amino Acid Metabolism: 1, 1
- Fatty Acid Degradation: 1, 2
- Glycogen Metabolism: 1, 1
- Glyoxylate and dicarboxylate metabolism: 1, 1
- Calvin cycle/Pentose phosphate pathway: 1, 1
- Nitrite metabolism: 1, 2
- Butanoate metabolism: 1, 1
- Citrate cycle (TCA cycle): 1, 1
- ICIT transport: 1, 0
- Photosynthesis: 1, 1
- Nicotinate and nicotinamide metabolism: 1, 1
- Nitrate Reduction Pathway: 1, 0
- TCA cycle: 1, 1
- Propanoate metabolism: 1, 2
- Raffinose Metabolism: 1, 1
- Pentose and glucuronate interconversions: 1, 0
- Cofactor Metabolism: 1, 0
- Oxidoreduction of electron transfer metabolites: 1, 1
- Cofactor and Prosthetic Group Metabolism: 1, 2
- Glycine, serine, alanine, and threonine metabolism: 1, 1
- Sulfur metabolism: 1, 0
- Aminosugar metabolism: 1, 2
- Aromatic Compounds Degradation, Toluene Pathway: 1, 0

Biomass reaction Biomass reaction: 0.000215957 10-Formyltetrahydrofolate + 0.497466 L-Alanine + 0.000215957 S-Adenosyl-L-methionine + 0.286451 L-Arginine + 0.233442 L-Asparagine + 0.233442 L-Aspartate + 52.4155 ATP + 0.00504062 Calcium + 0.00504062 Chloride + 0.000557809 Coenzyme A + 9.68419e-05 Co2+ + 0.129292 CTP + 0.000686609 Cu2+ + 0.0886878 L-Cysteine + 0.0253397 DATP + 0.0261638 DCTP + 0.0261638 DGTP + 0.0253397 DTTP + 0.000215957 Flavin adenine dinucleotide oxidized + 0.00650293 Fe2+ + 0.00756142 Fe3+ + 0.254849 L-Glutamine + 0.254849 L-Glutamate + 0.59329 Glycine + 0.208303 GTP + 47.0666 H2O + 0.0917461 L-Histidine + 0.281354 L-Isoleucine + 0.189029 Potassium + 0.436303 L-Leucine + 0.332324 L-Lysine + 0.148832 L-Methionine + 0.00840103 Magnesium + 0.000215957 5,10-Methylenetetrahydrofolate + 0.000669178 Mn2+ + 9.68419e-05 Menaquinol 8 + 0.00177318 Nicotinamide adenine dinucleotide + 0.000432883 Nicotinamide adenine dinucleotide phosphate + 0.179414 L-Phenylalanine + 0.214074 L-Proline + 0.000215957 Pyridoxal 5'-phosphate + 0.000215957 Riboflavin + 0.208977 L-Serine + 0.004201 Sulfate + 0.000215957 5,6,7,8-Tetrahydrofolate + 0.000215957 Thiamine diphosphate + 0.245675 L-Threonine + 0.0550478 L-Tryptophan + 0.133541 L-Tyrosine + 0.0968419 Undecaprenyl-diphospho-N-acetylmuramoyl-(N-acetylglucosamine)-L-ala-D-glu-meso-2,6-diaminopimeloyl-D-ala-D-ala + 0.139553 UTP + 0.409798 L-Valine + 0.000330231 Zinc => 52.2462 ADP + 52.2462 H+ + 52.242 Phosphate + 0.749462 Diphosphate